Pathway: Degradation of aromatic compounds - Heliangelus exortis (tourmaline sunangel)
KEGG pathway hek01220
Organism: Heliangelus exortis (tourmaline sunangel)
Derived from the reference map by orthology, which does not show that the pathway is active here.
Only part of this genome's gene assignments is listed here.
Class: Pathway map

Microorganisms are known to be capable of degrading diverse chemical substances including man-made chemicals in the environment that are mostly aromatic compounds. This diagram illustrates combination patterns of reaction modules for biodegradation of aromatic compounds, consisting of three main types of ring dihydroxylation modules, followed by meta- or ortho-cleavage modules, together with an optional preprocessing module for converting methyl group to carboxyl group on the aromatic ring.

## Reactions
* epsilon-Caprolactone => 6-Hydroxyhexanoic acid. epsilon-Caprolactone + H2O <=> 6-Hydroxyhexanoic acid (R03751, EC 3.1.1.17). Catalysed by gluconolactonase: RGN (139797519), LOC139797532 (139797532).
* 6-Hydroxyhexanoic acid => Adipate semialdehyde. 6-Hydroxyhexanoic acid + NADP+ <=> Adipate semialdehyde + NADPH + H+ (R05231, EC 1.1.1.2). Catalysed by alcohol dehydrogenase (NADP+): AKR1A1 (139799006).
